Pathway: Prodigiosin biosynthesis - Actinoplanes sp. NBRC 14428
KEGG pathway actr00333
Organism: Actinoplanes sp. NBRC 14428 (Prokaryotes > Bacteria > Actinomycetota > Actinoplanes)
The steps and any description are KEGG's general ones. This genome's genes are matched to them by orthology.
Class: Metabolism > Biosynthesis of other secondary metabolites

[Reactions]
  L-Prolyl-[pcp] => Pyrrole-2-carbonyl-[pcp]. L-Prolyl-[pcp] + 2 Electron-transferring flavoprotein <=> Pyrrole-2-carbonyl-[pcp] + 2 Reduced electron-transferring flavoprotein (R06747, EC 1.3.8.14). Catalysed by L-prolyl-PCP dehydrogenase: Asp14428_17360.
  Malonyl-CoA => Dodecanoyl-[acyl-carrier protein]. Malonyl-CoA + Acetyl-CoA <=> Dodecanoyl-[acyl-carrier protein] (R11671). Catalysed by 3-oxoacyl-[acyl-carrier protein] reductase: fabG_7 (Asp14428_72610), Asp14428_76240, fabG_1 (Asp14428_11600), Asp14428_16770, Asp14428_17100, Asp14428_23730, Asp14428_30100, fabG_4 (Asp14428_40020), fabG_5 (Asp14428_41420), Asp14428_53770, Asp14428_58920; [acyl-carrier-protein] S-malonyltransferase: fabD (Asp14428_27750).
